A KEGG organism pathway
Organism: Aliisedimentitalea scapharcae (Prokaryotes > Bacteria > Alphaproteobacteria > Aliisedimentitalea)
The steps and any description are KEGG's general ones. This genome's genes are matched to them by orthology.

## Reactions
  Sulfate => Adenylyl sulfate. ATP + Sulfate <=> Diphosphate + Adenylyl sulfate (R00529, EC 2.7.7.4). Catalysed by sulfate adenylyltransferase: QEZ52_08335.
  3'-Phosphoadenylyl sulfate => Sulfite. Thioredoxin + 3'-Phosphoadenylyl sulfate <=> Thioredoxin disulfide + Sulfite + Adenosine 3',5'-bisphosphate (R02021, EC 1.8.4.8). Catalysed by phosphoadenosine phosphosulfate reductase: QEZ52_14105.
  Sulfite => Hydrogen sulfide. Hydrogen sulfide + 3 NADP+ + 3 H2O <=> Sulfite + 3 NADPH + 3 H+ (R00858, EC 1.8.1.2). Catalysed by sulfite reductase (NADPH) hemoprotein beta-component: QEZ52_14100.
  Thiosulfate => Sulfate. Thiosulfate + 5 H2O + 8 Ferricytochrome c <=> 2 Sulfate + 8 Ferrocytochrome c + 10 H+ (R10151). Catalysed by L-cysteine S-thiosulfotransferase: soxA (QEZ52_15205); L-cysteine S-thiosulfotransferase: soxX (QEZ52_15220); S-sulfosulfanyl-L-cysteine sulfohydrolase: soxB (QEZ52_15200); sulfane dehydrogenase subunit SoxC: soxC (QEZ52_15195); sulfur-oxidizing protein SoxY: soxY (QEZ52_15215); sulfur-oxidizing protein SoxZ: soxZ (QEZ52_15210); S-disulfanyl-L-cysteine oxidoreductase SoxD: QEZ52_15190.
  Hydrogen sulfide => Sulfur. Hydrogen sulfide + 2 Ferricytochrome c <=> Sulfur + 2 Ferrocytochrome c + 2 H+ (R09499, EC 1.8.2.3). Catalysed by sulfide dehydrogenase [flavocytochrome c] flavoprotein chain: QEZ52_15180.
  Hydrogen sulfide => L-Cysteine. O-Acetyl-L-serine + Hydrogen sulfide <=> L-Cysteine + Acetate (R00897, EC 2.5.1.47). Catalysed by cysteine synthase: QEZ52_11910, cysK (QEZ52_17470), QEZ52_20575.
  Links S,S-Dimethyl-beta-propiothetin and Acrylic acid + Dimethyl sulfide. S,S-Dimethyl-beta-propiothetin <=> Dimethyl sulfide + Acrylic acid (R02574, EC 4.4.1.3). Catalysed by dimethylpropiothetin dethiomethylase: QEZ52_02495.

This pathway is Sulfur cycle - Aliisedimentitalea scapharcae.
KEGG pathway asca01320
Class: Pathway map

## Modules complete in this genome
  Cysteine biosynthesis, serine => cysteine (M00021)
  Sulfur oxidation, SOX system, thiosulfate => sulfate (M00595)
